One subsystem of Path2Models BMID000000142214, a genome-scale metabolic model of Vibrio cholerae serotype O1 (strain ATCC 39541 / Ogawa 395 / O395): 4 reactions and 4 genes.
The model assigns no subsystems; reactions are grouped by the KEGG pathway of their KEGG reaction, so a group may be only a fragment of its pathway. Arrows are two-way because the pipeline did not curate directions.

1. 1D-myo-Inositol 3-phosphate phosphohydrolase, EC 3.1.3.25
   H2O + 1D-myo-inositol 3-phosphate(2-) ⇌ myo-inositol + phosphate  (intracellular)
   Genes: VC395_0762
   KEGG R01187

2. alpha-D-Glucose 1-phosphate 1,6-phosphomutase, EC 5.4.2.2, 5.4.2.5
   beta-D-glucose 6-phosphate(2-) ⇌ alpha-D-glucose 1-phosphate(2-)  (intracellular)
   Genes: VC395_2210
   KEGG R08639

3. dTTP:alpha-D-glucose-1-phosphate thymidylyltransferase, EC 2.7.7.24, 2.7.7.33
   H(+) + diphosphate(3-) + dTDP-alpha-D-glucose ⇌ H(+) + dTTP(3-) + alpha-D-glucose 1-phosphate(2-)  (intracellular)
   Genes: MetaCyc_GI4W_2808_MONOMER
   KEGG R02328

4. dTDPglucose 4,6-hydro-lyase, EC 4.2.1.46
   H2O + dTDP-4-dehydro-6-deoxy-alpha-D-glucose ⇌ dTDP-alpha-D-glucose  (intracellular)
   Genes: MetaCyc_GI4W_3574_MONOMER
   KEGG R06513

Genes: VC395_0762, VC395_2210, MetaCyc_GI4W_2808_MONOMER, MetaCyc_GI4W_3574_MONOMER

Subsystem: Streptomycin biosynthesis